Histidine metabolism in an organism or community that the file does not name
Subsystem of 2014_05_23_models_and_deads (marichards/methanococcus), a genome-scale metabolic model of an organism or community that the file does not name. It holds 10 reactions and 12 genes.
The model file names no subsystems; reactions are grouped by the subsystem or pathway that their identifiers have in BiGG, VMH, KEGG or MetaCyc, so a group may be only a fragment of its pathway.

1. 5-Amino-2-oxopentanoate:2-oxoglutarate aminotransferase, EC 2.6.1.9
   2-Oxoglutarate + L-histidinol-phosphate <-> L-Glutamate + imidazole_acetol-phosphate  (cytosol)
   Genes: mmp1216 and mmp1527

2. 1-(5-Phospho-D-ribosyl)-ATP:pyrophosphate phosphoribosyl-transferase, EC 2.4.2.17
   ATP + PRPP -> PPi + Phosphoribosyl-ATP  (cytosol)
   Genes: mmp0947

3. Phosphoribosyl-ATP pyrophosphohydrolase, EC 3.6.1.31
   H2O + Phosphoribosyl-ATP -> PPi + Phosphoribosyl-AMP  (cytosol)
   Genes: mmp00280 and mmp0051

4. 1-(5-phospho-D-ribosyl)-AMP 1,6-hydrolase, EC 3.5.4.19
   H2O + Phosphoribosyl-AMP <-> phosphoribosylformiminoaicar-phosphate  (cytosol)
   Genes: mmp00280 and mmp0051

5. N-(5'-Phospho-D-ribosylformimino)-5-amino-1-, EC 5.3.1.16
   phosphoribosylformiminoaicar-phosphate <-> phosphoribulosylformimino-AICAR-phosphate  (cytosol)
   Genes: mmp0417

6. Imidazole-glycerol-3-phosphate synthase, EC 2.4.2.-, 4.1.3.-, 4.3.2.10
   L-Glutamine + phosphoribulosylformimino-AICAR-phosphate -> H + L-Glutamate + AICAR + D-erythro-imidazol-glycerol-phosphate  (cytosol)
   Genes: (mmp256 or mmp1082) and (mmp1722 or mmp1083)

7. D-erythro-1-(Imidazol-4-yl)glycerol 3-phosphate hydro-lyase, EC 4.2.1.19
   D-erythro-imidazol-glycerol-phosphate -> H2O + imidazole_acetol-phosphate  (cytosol)
   Genes: mmp0548

8. L-Histidinol-phosphate phosphohydrolase, EC 3.1.3.15
   H2O + L-histidinol-phosphate -> H + Phosphate + L-Histidinol  (cytosol)
   Genes: mmp0548

9. L-Histidinol:NAD+ oxidoreductase, EC 1.1.1.23
   NAD + L-Histidinol <-> H + NADH + L-Histidinal  (cytosol)
   Genes: mmp0968

10. L-Histidinal:NAD+ oxidoreductase, EC 1.1.1.23
   H2O + NAD + L-Histidinal -> 2 H + NADH + L-Histidine  (cytosol)
   Genes: mmp0968